Ubiquinone and other terpenoid-quinone biosynthesis in Bacteroides cellulosilyticus DSM 14838
Subsystem of AGORA 1.03 Bacteroides cellulosilyticus DSM 14838, a genome-scale metabolic model of Bacteroides cellulosilyticus DSM 14838. It holds 4 reactions and 3 genes.

1. S-adenosylmethione:2-demthylmenaquinone methyltransferase (menaquinone 8)
   2-Demethylmenaquinone 8 + S-Adenosyl-L-methionine ⇌ S-Adenosyl-L-homocysteine + proton + Menaquinone 8  (cytosol)
   Genes: 537012.5.peg.2883

2. 2-heptaprenyl-1,4-naphthoquinone methyltransferase (EC 2.1.1.163)
   S-Adenosyl-L-methionine + Demethylphylloquinone ⇌ S-Adenosyl-L-homocysteine + proton + phylloquinone  (cytosol)
   Genes: 537012.5.peg.2883 or 537012.5.peg.2883

3. 1,4-dihydroxy-2-naphthoate octaprenyltransferase (EC 2.5.1.74)
   1,4-Dihydroxy-2-naphthoate + Phytyl diphosphate ⇌ carbon dioxide + Demethylphylloquinone + proton + Diphosphate  (cytosol)
   Genes: 537012.5.peg.2837 or 537012.5.peg.4917

4. 1,4-dihydroxy-2-naphthoate octaprenyltransferase, EC 2.5.1.74
   1,4-Dihydroxy-2-naphthoate + proton + all-trans-Octaprenyl diphosphate → 2-Demethylmenaquinol 8 + carbon dioxide + Diphosphate  (cytosol)
   Genes: 537012.5.peg.2837 or 537012.5.peg.4917